Organism: Homo sapiens

Associated metabolites
PA(22:6(4Z,7Z,10Z,13Z,16Z,19Z)/18:2(9Z,12Z)); PA(22:6(4Z,7Z,10Z,13Z,16Z,19Z)/18:3(10,12,15)-OH(9)); PA(22:6(4Z,7Z,10Z,13Z,16Z,19Z)/18:3(6Z,9Z,12Z)); PA(22:6(4Z,7Z,10Z,13Z,16Z,19Z)/18:3(9,11,15)-OH(13)); PA(22:6(4Z,7Z,10Z,13Z,16Z,19Z)/18:3(9Z,12Z,15Z)); PA(22:6(4Z,7Z,10Z,13Z,16Z,19Z)/18:4(6Z,9Z,12Z,15Z)); PA(22:6(4Z,7Z,10Z,13Z,16Z,19Z)/20:0); PA(22:6(4Z,7Z,10Z,13Z,16Z,19Z)/20:1(11Z)); PA(22:6(4Z,7Z,10Z,13Z,16Z,19Z)/20:2(11Z,14Z)); PA(22:6(4Z,7Z,10Z,13Z,16Z,19Z)/20:3(5Z,11Z,14Z)-O(8,9)); PA(22:6(4Z,7Z,10Z,13Z,16Z,19Z)/20:3(5Z,8Z,11Z)); PA(22:6(4Z,7Z,10Z,13Z,16Z,19Z)/20:3(5Z,8Z,11Z)-O(14R,15S)); PA(22:6(4Z,7Z,10Z,13Z,16Z,19Z)/20:3(5Z,8Z,14Z)-O(11S,12R)); PA(22:6(4Z,7Z,10Z,13Z,16Z,19Z)/20:3(6,8,11)-OH(5)); PA(22:6(4Z,7Z,10Z,13Z,16Z,19Z)/20:3(8Z,11Z,14Z)); PA(22:6(4Z,7Z,10Z,13Z,16Z,19Z)/20:3(8Z,11Z,14Z)-2OH(5,6)); PA(22:6(4Z,7Z,10Z,13Z,16Z,19Z)/20:3(8Z,11Z,14Z)-O(5,6)); PA(22:6(4Z,7Z,10Z,13Z,16Z,19Z)/20:4(5E,8Z,12Z,14Z)-OH(11R)); PA(22:6(4Z,7Z,10Z,13Z,16Z,19Z)/20:4(5Z,7E,11Z,14Z)-OH(9)); PA(22:6(4Z,7Z,10Z,13Z,16Z,19Z)/20:4(5Z,8Z,10E,14Z)-OH(12S)); PA(22:6(4Z,7Z,10Z,13Z,16Z,19Z)/20:4(5Z,8Z,11Z,13E)+=O(15)); PA(22:6(4Z,7Z,10Z,13Z,16Z,19Z)/20:4(5Z,8Z,11Z,13E)-OH(15S)); PA(22:6(4Z,7Z,10Z,13Z,16Z,19Z)/20:4(5Z,8Z,11Z,14Z)); PA(22:6(4Z,7Z,10Z,13Z,16Z,19Z)/20:4(5Z,8Z,11Z,14Z)-OH(16R)); PA(22:6(4Z,7Z,10Z,13Z,16Z,19Z)/20:4(5Z,8Z,11Z,14Z)-OH(17)); PA(22:6(4Z,7Z,10Z,13Z,16Z,19Z)/20:4(5Z,8Z,11Z,14Z)-OH(18R)); PA(22:6(4Z,7Z,10Z,13Z,16Z,19Z)/20:4(5Z,8Z,11Z,14Z)-OH(19S)); PA(22:6(4Z,7Z,10Z,13Z,16Z,19Z)/20:4(5Z,8Z,11Z,14Z)-OH(20)); PA(22:6(4Z,7Z,10Z,13Z,16Z,19Z)/20:4(6E,8Z,11Z,13E)-2OH(5S,15S)); PA(22:6(4Z,7Z,10Z,13Z,16Z,19Z)/20:4(6E,8Z,11Z,14Z)+=O(5)); PA(22:6(4Z,7Z,10Z,13Z,16Z,19Z)/20:4(6E,8Z,11Z,14Z)-OH(5S)); PA(22:6(4Z,7Z,10Z,13Z,16Z,19Z)/20:4(6Z,8E,10E,14Z)-2OH(5S,12R)); PA(22:6(4Z,7Z,10Z,13Z,16Z,19Z)/20:4(7E,9E,11Z,13E)-3OH(5S,6R,15S)); PA(22:6(4Z,7Z,10Z,13Z,16Z,19Z)/20:4(8Z,11Z,14Z,17Z)); PA(22:6(4Z,7Z,10Z,13Z,16Z,19Z)/20:4(8Z,11Z,14Z,17Z)-2OH(5S,6R)); PA(22:6(4Z,7Z,10Z,13Z,16Z,19Z)/20:5(5Z,8Z,10E,14Z,17Z)-OH(12)); PA(22:6(4Z,7Z,10Z,13Z,16Z,19Z)/20:5(5Z,8Z,11Z,14Z,16E)-OH(18)); PA(22:6(4Z,7Z,10Z,13Z,16Z,19Z)/20:5(5Z,8Z,11Z,14Z,16E)-OH(18R)); PA(22:6(4Z,7Z,10Z,13Z,16Z,19Z)/20:5(5Z,8Z,11Z,14Z,17Z)); PA(22:6(4Z,7Z,10Z,13Z,16Z,19Z)/20:5(6E,8Z,11Z,14Z,17Z)-OH(5)); PA(22:6(4Z,7Z,10Z,13Z,16Z,19Z)/20:5(7Z,9Z,11E,13E,17Z)-3OH(5,6,15)); PA(22:6(4Z,7Z,10Z,13Z,16Z,19Z)/22:0); PA(22:6(4Z,7Z,10Z,13Z,16Z,19Z)/22:1(13Z)); PA(22:6(4Z,7Z,10Z,13Z,16Z,19Z)/22:2(13Z,16Z)); PA(22:6(4Z,7Z,10Z,13Z,16Z,19Z)/22:4(7Z,10Z,13Z,16Z)); PA(22:6(4Z,7Z,10Z,13Z,16Z,19Z)/22:5(4Z,7Z,10Z,13Z,16Z)); PA(22:6(4Z,7Z,10Z,13Z,16Z,19Z)/22:5(4Z,7Z,10Z,13Z,19Z)-O(16,17)); PA(22:6(4Z,7Z,10Z,13Z,16Z,19Z)/22:5(7Z,10Z,13Z,16Z,19Z)); PA(22:6(4Z,7Z,10Z,13Z,16Z,19Z)/22:6(4Z,7Z,10Z,12E,16Z,19Z)-OH(14)); PA(22:6(4Z,7Z,10Z,13Z,16Z,19Z)/22:6(4Z,7Z,10Z,13E,15E,19Z)-OH(17)); PA(22:6(4Z,7Z,10Z,13Z,16Z,19Z)/22:6(4Z,7Z,10Z,13Z,16Z,19Z)); PA(22:6(4Z,7Z,10Z,13Z,16Z,19Z)/22:6(4Z,7Z,11E,13Z,15E,19Z)-2OH(10S,17)); PA(22:6(4Z,7Z,10Z,13Z,16Z,19Z)/22:6(4Z,8Z,10Z,13Z,16Z,19Z)-OH(7)); PA(22:6(4Z,7Z,10Z,13Z,16Z,19Z)/22:6(5Z,7Z,10Z,13Z,16Z,19Z)-OH(4)); PA(22:6(4Z,7Z,10Z,13Z,16Z,19Z)/22:6(5Z,8E,10Z,13Z,15E,19Z)-2OH(7S, 17S)); PA(22:6(4Z,7Z,10Z,13Z,16Z,19Z)/24:0); PA(22:6(4Z,7Z,10Z,13Z,16Z,19Z)/24:1(15Z)); PA(22:6(4Z,7Z,10Z,13Z,16Z,19Z)/5-iso PGF2VI); PA(22:6(4Z,7Z,10Z,13Z,16Z,19Z)/6 keto-PGF1alpha); PA(22:6(4Z,7Z,10Z,13Z,16Z,19Z)/LTE4); PA(22:6(4Z,7Z,10Z,13Z,16Z,19Z)/PGD1); PA(22:6(4Z,7Z,10Z,13Z,16Z,19Z)/PGD2); PA(22:6(4Z,7Z,10Z,13Z,16Z,19Z)/PGE1); PA(22:6(4Z,7Z,10Z,13Z,16Z,19Z)/PGE2); PA(22:6(4Z,7Z,10Z,13Z,16Z,19Z)/PGF1alpha); PA(22:6(4Z,7Z,10Z,13Z,16Z,19Z)/PGF2alpha); PA(22:6(4Z,7Z,10Z,13Z,16Z,19Z)/PGJ2); PA(22:6(4Z,7Z,10Z,13Z,16Z,19Z)/TXB2); PA(22:6(4Z,7Z,11E,13Z,15E,19Z)-2OH(10S,17)/10:0); PA(22:6(4Z,7Z,11E,13Z,15E,19Z)-2OH(10S,17)/12:0); PA(22:6(4Z,7Z,11E,13Z,15E,19Z)-2OH(10S,17)/13:0); PA(22:6(4Z,7Z,11E,13Z,15E,19Z)-2OH(10S,17)/14:0); PA(22:6(4Z,7Z,11E,13Z,15E,19Z)-2OH(10S,17)/14:1(9Z)); PA(22:6(4Z,7Z,11E,13Z,15E,19Z)-2OH(10S,17)/15:0); PA(22:6(4Z,7Z,11E,13Z,15E,19Z)-2OH(10S,17)/16:0); PA(22:6(4Z,7Z,11E,13Z,15E,19Z)-2OH(10S,17)/16:1(9Z)); PA(22:6(4Z,7Z,11E,13Z,15E,19Z)-2OH(10S,17)/17:0); PA(22:6(4Z,7Z,11E,13Z,15E,19Z)-2OH(10S,17)/18:0); PA(22:6(4Z,7Z,11E,13Z,15E,19Z)-2OH(10S,17)/18:1(11Z)); PA(22:6(4Z,7Z,11E,13Z,15E,19Z)-2OH(10S,17)/18:1(9Z)); PA(22:6(4Z,7Z,11E,13Z,15E,19Z)-2OH(10S,17)/18:2(9Z,11Z)); PA(22:6(4Z,7Z,11E,13Z,15E,19Z)-2OH(10S,17)/18:2(9Z,12Z)); PA(22:6(4Z,7Z,11E,13Z,15E,19Z)-2OH(10S,17)/18:3(6Z,9Z,12Z)); PA(22:6(4Z,7Z,11E,13Z,15E,19Z)-2OH(10S,17)/18:3(9Z,12Z,15Z)); PA(22:6(4Z,7Z,11E,13Z,15E,19Z)-2OH(10S,17)/18:4(6Z,9Z,12Z,15Z)); PA(22:6(4Z,7Z,11E,13Z,15E,19Z)-2OH(10S,17)/19:0); PA(22:6(4Z,7Z,11E,13Z,15E,19Z)-2OH(10S,17)/19:2(10Z,13Z)); PA(22:6(4Z,7Z,11E,13Z,15E,19Z)-2OH(10S,17)/20:0); PA(22:6(4Z,7Z,11E,13Z,15E,19Z)-2OH(10S,17)/20:1(11Z)); PA(22:6(4Z,7Z,11E,13Z,15E,19Z)-2OH(10S,17)/20:2(11Z,14Z)); PA(22:6(4Z,7Z,11E,13Z,15E,19Z)-2OH(10S,17)/20:3(5Z,8Z,11Z)); PA(22:6(4Z,7Z,11E,13Z,15E,19Z)-2OH(10S,17)/20:3(8Z,11Z,14Z)); PA(22:6(4Z,7Z,11E,13Z,15E,19Z)-2OH(10S,17)/20:4(5Z,8Z,11Z,14Z)); PA(22:6(4Z,7Z,11E,13Z,15E,19Z)-2OH(10S,17)/20:4(8Z,11Z,14Z,17Z)); PA(22:6(4Z,7Z,11E,13Z,15E,19Z)-2OH(10S,17)/20:5(5Z,8Z,11Z,14Z,17Z)); PA(22:6(4Z,7Z,11E,13Z,15E,19Z)-2OH(10S,17)/21:0); PA(22:6(4Z,7Z,11E,13Z,15E,19Z)-2OH(10S,17)/22:0); PA(22:6(4Z,7Z,11E,13Z,15E,19Z)-2OH(10S,17)/22:1(13Z)); PA(22:6(4Z,7Z,11E,13Z,15E,19Z)-2OH(10S,17)/22:2(13Z,16Z)); PA(22:6(4Z,7Z,11E,13Z,15E,19Z)-2OH(10S,17)/22:4(7Z,10Z,13Z,16Z)); PA(22:6(4Z,7Z,11E,13Z,15E,19Z)-2OH(10S,17)/22:5(4Z,7Z,10Z,13Z,16Z)); PA(22:6(4Z,7Z,11E,13Z,15E,19Z)-2OH(10S,17)/22:5(7Z,10Z,13Z,16Z,19Z)); PA(22:6(4Z,7Z,11E,13Z,15E,19Z)-2OH(10S,17)/22:6(4Z,7Z,10Z,13Z,16Z,19Z)); PA(22:6(4Z,7Z,11E,13Z,15E,19Z)-2OH(10S,17)/24:0); PA(22:6(4Z,7Z,11E,13Z,15E,19Z)-2OH(10S,17)/24:1(15Z)); PA(22:6(4Z,7Z,11E,13Z,15E,19Z)-2OH(10S,17)/2:0); PA(22:6(4Z,7Z,11E,13Z,15E,19Z)-2OH(10S,17)/8:0); PA(22:6(4Z,7Z,11E,13Z,15E,19Z)-2OH(10S,17)/a-13:0); PA(22:6(4Z,7Z,11E,13Z,15E,19Z)-2OH(10S,17)/a-15:0); PA(22:6(4Z,7Z,11E,13Z,15E,19Z)-2OH(10S,17)/a-17:0); PA(22:6(4Z,7Z,11E,13Z,15E,19Z)-2OH(10S,17)/a-21:0); PA(22:6(4Z,7Z,11E,13Z,15E,19Z)-2OH(10S,17)/a-25:0); PA(22:6(4Z,7Z,11E,13Z,15E,19Z)-2OH(10S,17)/i-12:0); PA(22:6(4Z,7Z,11E,13Z,15E,19Z)-2OH(10S,17)/i-13:0); PA(22:6(4Z,7Z,11E,13Z,15E,19Z)-2OH(10S,17)/i-14:0); PA(22:6(4Z,7Z,11E,13Z,15E,19Z)-2OH(10S,17)/i-15:0); PA(22:6(4Z,7Z,11E,13Z,15E,19Z)-2OH(10S,17)/i-16:0); PA(22:6(4Z,7Z,11E,13Z,15E,19Z)-2OH(10S,17)/i-17:0); PA(22:6(4Z,7Z,11E,13Z,15E,19Z)-2OH(10S,17)/i-18:0); PA(22:6(4Z,7Z,11E,13Z,15E,19Z)-2OH(10S,17)/i-19:0); PA(22:6(4Z,7Z,11E,13Z,15E,19Z)-2OH(10S,17)/i-20:0); PA(22:6(4Z,7Z,11E,13Z,15E,19Z)-2OH(10S,17)/i-21:0); PA(22:6(4Z,7Z,11E,13Z,15E,19Z)-2OH(10S,17)/i-22:0); PA(22:6(4Z,7Z,11E,13Z,15E,19Z)-2OH(10S,17)/i-24:0); PA(22:6(4Z,7Z,11E,13Z,15E,19Z)-2OH(10S,17)/P-16:0); PA(22:6(4Z,8Z,10Z,13Z,16Z,19Z)-OH(7)/10:0); PA(22:6(4Z,8Z,10Z,13Z,16Z,19Z)-OH(7)/12:0); PA(22:6(4Z,8Z,10Z,13Z,16Z,19Z)-OH(7)/13:0); PA(22:6(4Z,8Z,10Z,13Z,16Z,19Z)-OH(7)/14:0); PA(22:6(4Z,8Z,10Z,13Z,16Z,19Z)-OH(7)/14:1(9Z)); PA(22:6(4Z,8Z,10Z,13Z,16Z,19Z)-OH(7)/15:0); PA(22:6(4Z,8Z,10Z,13Z,16Z,19Z)-OH(7)/16:0); PA(22:6(4Z,8Z,10Z,13Z,16Z,19Z)-OH(7)/16:1(9Z)); PA(22:6(4Z,8Z,10Z,13Z,16Z,19Z)-OH(7)/17:0); PA(22:6(4Z,8Z,10Z,13Z,16Z,19Z)-OH(7)/18:0); PA(22:6(4Z,8Z,10Z,13Z,16Z,19Z)-OH(7)/18:1(11Z)); PA(22:6(4Z,8Z,10Z,13Z,16Z,19Z)-OH(7)/18:1(9Z)); PA(22:6(4Z,8Z,10Z,13Z,16Z,19Z)-OH(7)/18:2(9Z,11Z)); PA(22:6(4Z,8Z,10Z,13Z,16Z,19Z)-OH(7)/18:2(9Z,12Z)); PA(22:6(4Z,8Z,10Z,13Z,16Z,19Z)-OH(7)/18:3(6Z,9Z,12Z)); PA(22:6(4Z,8Z,10Z,13Z,16Z,19Z)-OH(7)/18:3(9Z,12Z,15Z)); PA(22:6(4Z,8Z,10Z,13Z,16Z,19Z)-OH(7)/18:4(6Z,9Z,12Z,15Z)); PA(22:6(4Z,8Z,10Z,13Z,16Z,19Z)-OH(7)/19:0); PA(22:6(4Z,8Z,10Z,13Z,16Z,19Z)-OH(7)/19:2(10Z,13Z)); PA(22:6(4Z,8Z,10Z,13Z,16Z,19Z)-OH(7)/20:0); PA(22:6(4Z,8Z,10Z,13Z,16Z,19Z)-OH(7)/20:1(11Z)); PA(22:6(4Z,8Z,10Z,13Z,16Z,19Z)-OH(7)/20:2(11Z,14Z)); PA(22:6(4Z,8Z,10Z,13Z,16Z,19Z)-OH(7)/20:3(5Z,8Z,11Z)); PA(22:6(4Z,8Z,10Z,13Z,16Z,19Z)-OH(7)/20:3(8Z,11Z,14Z)); PA(22:6(4Z,8Z,10Z,13Z,16Z,19Z)-OH(7)/20:4(5Z,8Z,11Z,14Z)); PA(22:6(4Z,8Z,10Z,13Z,16Z,19Z)-OH(7)/20:4(8Z,11Z,14Z,17Z)); PA(22:6(4Z,8Z,10Z,13Z,16Z,19Z)-OH(7)/20:5(5Z,8Z,11Z,14Z,17Z)); PA(22:6(4Z,8Z,10Z,13Z,16Z,19Z)-OH(7)/21:0); PA(22:6(4Z,8Z,10Z,13Z,16Z,19Z)-OH(7)/22:0); PA(22:6(4Z,8Z,10Z,13Z,16Z,19Z)-OH(7)/22:1(13Z)); PA(22:6(4Z,8Z,10Z,13Z,16Z,19Z)-OH(7)/22:2(13Z,16Z)); PA(22:6(4Z,8Z,10Z,13Z,16Z,19Z)-OH(7)/22:4(7Z,10Z,13Z,16Z)); PA(22:6(4Z,8Z,10Z,13Z,16Z,19Z)-OH(7)/22:5(4Z,7Z,10Z,13Z,16Z)); PA(22:6(4Z,8Z,10Z,13Z,16Z,19Z)-OH(7)/22:5(7Z,10Z,13Z,16Z,19Z)); PA(22:6(4Z,8Z,10Z,13Z,16Z,19Z)-OH(7)/22:6(4Z,7Z,10Z,13Z,16Z,19Z)); PA(22:6(4Z,8Z,10Z,13Z,16Z,19Z)-OH(7)/24:0); PA(22:6(4Z,8Z,10Z,13Z,16Z,19Z)-OH(7)/24:1(15Z)); PA(22:6(4Z,8Z,10Z,13Z,16Z,19Z)-OH(7)/2:0); PA(22:6(4Z,8Z,10Z,13Z,16Z,19Z)-OH(7)/8:0); PA(22:6(4Z,8Z,10Z,13Z,16Z,19Z)-OH(7)/a-13:0); PA(22:6(4Z,8Z,10Z,13Z,16Z,19Z)-OH(7)/a-15:0); PA(22:6(4Z,8Z,10Z,13Z,16Z,19Z)-OH(7)/a-17:0); PA(22:6(4Z,8Z,10Z,13Z,16Z,19Z)-OH(7)/a-21:0); PA(22:6(4Z,8Z,10Z,13Z,16Z,19Z)-OH(7)/a-25:0); PA(22:6(4Z,8Z,10Z,13Z,16Z,19Z)-OH(7)/i-12:0); PA(22:6(4Z,8Z,10Z,13Z,16Z,19Z)-OH(7)/i-13:0); PA(22:6(4Z,8Z,10Z,13Z,16Z,19Z)-OH(7)/i-14:0); PA(22:6(4Z,8Z,10Z,13Z,16Z,19Z)-OH(7)/i-15:0); PA(22:6(4Z,8Z,10Z,13Z,16Z,19Z)-OH(7)/i-16:0); PA(22:6(4Z,8Z,10Z,13Z,16Z,19Z)-OH(7)/i-17:0); PA(22:6(4Z,8Z,10Z,13Z,16Z,19Z)-OH(7)/i-18:0); PA(22:6(4Z,8Z,10Z,13Z,16Z,19Z)-OH(7)/i-19:0); PA(22:6(4Z,8Z,10Z,13Z,16Z,19Z)-OH(7)/i-20:0); PA(22:6(4Z,8Z,10Z,13Z,16Z,19Z)-OH(7)/i-21:0); PA(22:6(4Z,8Z,10Z,13Z,16Z,19Z)-OH(7)/i-22:0); PA(22:6(4Z,8Z,10Z,13Z,16Z,19Z)-OH(7)/i-24:0); PA(22:6(4Z,8Z,10Z,13Z,16Z,19Z)-OH(7)/P-16:0); PA(22:6(5Z,7Z,10Z,13Z,16Z,19Z)-OH(4)/10:0); PA(22:6(5Z,7Z,10Z,13Z,16Z,19Z)-OH(4)/12:0); PA(22:6(5Z,7Z,10Z,13Z,16Z,19Z)-OH(4)/13:0); PA(22:6(5Z,7Z,10Z,13Z,16Z,19Z)-OH(4)/14:0); PA(22:6(5Z,7Z,10Z,13Z,16Z,19Z)-OH(4)/14:1(9Z)); PA(22:6(5Z,7Z,10Z,13Z,16Z,19Z)-OH(4)/15:0); PA(22:6(5Z,7Z,10Z,13Z,16Z,19Z)-OH(4)/16:0); PA(22:6(5Z,7Z,10Z,13Z,16Z,19Z)-OH(4)/16:1(9Z)); PA(22:6(5Z,7Z,10Z,13Z,16Z,19Z)-OH(4)/17:0); PA(22:6(5Z,7Z,10Z,13Z,16Z,19Z)-OH(4)/18:0); PA(22:6(5Z,7Z,10Z,13Z,16Z,19Z)-OH(4)/18:1(11Z)); PA(22:6(5Z,7Z,10Z,13Z,16Z,19Z)-OH(4)/18:1(9Z)); PA(22:6(5Z,7Z,10Z,13Z,16Z,19Z)-OH(4)/18:2(9Z,11Z)); PA(22:6(5Z,7Z,10Z,13Z,16Z,19Z)-OH(4)/18:2(9Z,12Z)); PA(22:6(5Z,7Z,10Z,13Z,16Z,19Z)-OH(4)/18:3(6Z,9Z,12Z)); PA(22:6(5Z,7Z,10Z,13Z,16Z,19Z)-OH(4)/18:3(9Z,12Z,15Z)); PA(22:6(5Z,7Z,10Z,13Z,16Z,19Z)-OH(4)/18:4(6Z,9Z,12Z,15Z)); PA(22:6(5Z,7Z,10Z,13Z,16Z,19Z)-OH(4)/19:0); PA(22:6(5Z,7Z,10Z,13Z,16Z,19Z)-OH(4)/19:2(10Z,13Z)); PA(22:6(5Z,7Z,10Z,13Z,16Z,19Z)-OH(4)/20:0); PA(22:6(5Z,7Z,10Z,13Z,16Z,19Z)-OH(4)/20:1(11Z)); PA(22:6(5Z,7Z,10Z,13Z,16Z,19Z)-OH(4)/20:2(11Z,14Z)); PA(22:6(5Z,7Z,10Z,13Z,16Z,19Z)-OH(4)/20:3(5Z,8Z,11Z)); PA(22:6(5Z,7Z,10Z,13Z,16Z,19Z)-OH(4)/20:3(8Z,11Z,14Z)); PA(22:6(5Z,7Z,10Z,13Z,16Z,19Z)-OH(4)/20:4(5Z,8Z,11Z,14Z)); PA(22:6(5Z,7Z,10Z,13Z,16Z,19Z)-OH(4)/20:4(8Z,11Z,14Z,17Z)); PA(22:6(5Z,7Z,10Z,13Z,16Z,19Z)-OH(4)/20:5(5Z,8Z,11Z,14Z,17Z)); PA(22:6(5Z,7Z,10Z,13Z,16Z,19Z)-OH(4)/21:0); PA(22:6(5Z,7Z,10Z,13Z,16Z,19Z)-OH(4)/22:0); PA(22:6(5Z,7Z,10Z,13Z,16Z,19Z)-OH(4)/22:1(13Z)); PA(22:6(5Z,7Z,10Z,13Z,16Z,19Z)-OH(4)/22:2(13Z,16Z)); PA(22:6(5Z,7Z,10Z,13Z,16Z,19Z)-OH(4)/22:4(7Z,10Z,13Z,16Z)); PA(22:6(5Z,7Z,10Z,13Z,16Z,19Z)-OH(4)/22:5(4Z,7Z,10Z,13Z,16Z)); PA(22:6(5Z,7Z,10Z,13Z,16Z,19Z)-OH(4)/22:5(7Z,10Z,13Z,16Z,19Z)); PA(22:6(5Z,7Z,10Z,13Z,16Z,19Z)-OH(4)/22:6(4Z,7Z,10Z,13Z,16Z,19Z)); PA(22:6(5Z,7Z,10Z,13Z,16Z,19Z)-OH(4)/24:0); PA(22:6(5Z,7Z,10Z,13Z,16Z,19Z)-OH(4)/24:1(15Z)); PA(22:6(5Z,7Z,10Z,13Z,16Z,19Z)-OH(4)/8:0); PA(22:6(5Z,7Z,10Z,13Z,16Z,19Z)-OH(4)/a-13:0); PA(22:6(5Z,7Z,10Z,13Z,16Z,19Z)-OH(4)/a-15:0); PA(22:6(5Z,7Z,10Z,13Z,16Z,19Z)-OH(4)/a-17:0); PA(22:6(5Z,7Z,10Z,13Z,16Z,19Z)-OH(4)/a-21:0); PA(22:6(5Z,7Z,10Z,13Z,16Z,19Z)-OH(4)/a-25:0); PA(22:6(5Z,7Z,10Z,13Z,16Z,19Z)-OH(4)/i-12:0); PA(22:6(5Z,7Z,10Z,13Z,16Z,19Z)-OH(4)/i-13:0); PA(22:6(5Z,7Z,10Z,13Z,16Z,19Z)-OH(4)/i-14:0); PA(22:6(5Z,7Z,10Z,13Z,16Z,19Z)-OH(4)/i-15:0); PA(22:6(5Z,7Z,10Z,13Z,16Z,19Z)-OH(4)/i-16:0); PA(22:6(5Z,7Z,10Z,13Z,16Z,19Z)-OH(4)/i-17:0); PA(22:6(5Z,7Z,10Z,13Z,16Z,19Z)-OH(4)/i-18:0); PA(22:6(5Z,7Z,10Z,13Z,16Z,19Z)-OH(4)/i-19:0); PA(22:6(5Z,7Z,10Z,13Z,16Z,19Z)-OH(4)/i-20:0); PA(22:6(5Z,7Z,10Z,13Z,16Z,19Z)-OH(4)/i-21:0); PA(22:6(5Z,7Z,10Z,13Z,16Z,19Z)-OH(4)/i-22:0); PA(22:6(5Z,7Z,10Z,13Z,16Z,19Z)-OH(4)/i-24:0); PA(22:6(5Z,7Z,10Z,13Z,16Z,19Z)-OH(4)/P-16:0); PA(22:6(5Z,8E,10Z,13Z,15E,19Z)-2OH(7S, 17S)/10:0); PA(22:6(5Z,8E,10Z,13Z,15E,19Z)-2OH(7S, 17S)/12:0); PA(22:6(5Z,8E,10Z,13Z,15E,19Z)-2OH(7S, 17S)/13:0); PA(22:6(5Z,8E,10Z,13Z,15E,19Z)-2OH(7S, 17S)/14:0); PA(22:6(5Z,8E,10Z,13Z,15E,19Z)-2OH(7S, 17S)/14:1(9Z)); PA(22:6(5Z,8E,10Z,13Z,15E,19Z)-2OH(7S, 17S)/15:0); PA(22:6(5Z,8E,10Z,13Z,15E,19Z)-2OH(7S, 17S)/16:0); PA(22:6(5Z,8E,10Z,13Z,15E,19Z)-2OH(7S, 17S)/16:1(9Z)); PA(22:6(5Z,8E,10Z,13Z,15E,19Z)-2OH(7S, 17S)/17:0); PA(22:6(5Z,8E,10Z,13Z,15E,19Z)-2OH(7S, 17S)/18:0); PA(22:6(5Z,8E,10Z,13Z,15E,19Z)-2OH(7S, 17S)/18:1(11Z)); PA(22:6(5Z,8E,10Z,13Z,15E,19Z)-2OH(7S, 17S)/18:1(9Z)); PA(22:6(5Z,8E,10Z,13Z,15E,19Z)-2OH(7S, 17S)/18:2(9Z,11Z)); PA(22:6(5Z,8E,10Z,13Z,15E,19Z)-2OH(7S, 17S)/18:2(9Z,12Z)); PA(22:6(5Z,8E,10Z,13Z,15E,19Z)-2OH(7S, 17S)/18:3(6Z,9Z,12Z)); PA(22:6(5Z,8E,10Z,13Z,15E,19Z)-2OH(7S, 17S)/18:3(9Z,12Z,15Z)); PA(22:6(5Z,8E,10Z,13Z,15E,19Z)-2OH(7S, 17S)/18:4(6Z,9Z,12Z,15Z)); PA(22:6(5Z,8E,10Z,13Z,15E,19Z)-2OH(7S, 17S)/19:0); PA(22:6(5Z,8E,10Z,13Z,15E,19Z)-2OH(7S, 17S)/19:2(10Z,13Z)); PA(22:6(5Z,8E,10Z,13Z,15E,19Z)-2OH(7S, 17S)/20:0); PA(22:6(5Z,8E,10Z,13Z,15E,19Z)-2OH(7S, 17S)/20:1(11Z)); PA(22:6(5Z,8E,10Z,13Z,15E,19Z)-2OH(7S, 17S)/20:2(11Z,14Z)); PA(22:6(5Z,8E,10Z,13Z,15E,19Z)-2OH(7S, 17S)/20:3(5Z,8Z,11Z)); PA(22:6(5Z,8E,10Z,13Z,15E,19Z)-2OH(7S, 17S)/20:3(8Z,11Z,14Z)); PA(22:6(5Z,8E,10Z,13Z,15E,19Z)-2OH(7S, 17S)/20:4(5Z,8Z,11Z,14Z)); PA(22:6(5Z,8E,10Z,13Z,15E,19Z)-2OH(7S, 17S)/20:4(8Z,11Z,14Z,17Z)); PA(22:6(5Z,8E,10Z,13Z,15E,19Z)-2OH(7S, 17S)/20:5(5Z,8Z,11Z,14Z,17Z)); PA(22:6(5Z,8E,10Z,13Z,15E,19Z)-2OH(7S, 17S)/21:0); PA(22:6(5Z,8E,10Z,13Z,15E,19Z)-2OH(7S, 17S)/22:0); PA(22:6(5Z,8E,10Z,13Z,15E,19Z)-2OH(7S, 17S)/22:1(13Z)); PA(22:6(5Z,8E,10Z,13Z,15E,19Z)-2OH(7S, 17S)/22:2(13Z,16Z)); PA(22:6(5Z,8E,10Z,13Z,15E,19Z)-2OH(7S, 17S)/22:4(7Z,10Z,13Z,16Z)); PA(22:6(5Z,8E,10Z,13Z,15E,19Z)-2OH(7S, 17S)/22:5(4Z,7Z,10Z,13Z,16Z)); PA(22:6(5Z,8E,10Z,13Z,15E,19Z)-2OH(7S, 17S)/22:5(7Z,10Z,13Z,16Z,19Z)); PA(22:6(5Z,8E,10Z,13Z,15E,19Z)-2OH(7S, 17S)/22:6(4Z,7Z,10Z,13Z,16Z,19Z)); PA(22:6(5Z,8E,10Z,13Z,15E,19Z)-2OH(7S, 17S)/24:0); PA(22:6(5Z,8E,10Z,13Z,15E,19Z)-2OH(7S, 17S)/24:1(15Z)); PA(22:6(5Z,8E,10Z,13Z,15E,19Z)-2OH(7S, 17S)/2:0); PA(22:6(5Z,8E,10Z,13Z,15E,19Z)-2OH(7S, 17S)/8:0); PA(22:6(5Z,8E,10Z,13Z,15E,19Z)-2OH(7S, 17S)/a-13:0); PA(22:6(5Z,8E,10Z,13Z,15E,19Z)-2OH(7S, 17S)/a-15:0); PA(22:6(5Z,8E,10Z,13Z,15E,19Z)-2OH(7S, 17S)/a-17:0); PA(22:6(5Z,8E,10Z,13Z,15E,19Z)-2OH(7S, 17S)/a-21:0); PA(22:6(5Z,8E,10Z,13Z,15E,19Z)-2OH(7S, 17S)/a-25:0); PA(22:6(5Z,8E,10Z,13Z,15E,19Z)-2OH(7S, 17S)/i-12:0); PA(22:6(5Z,8E,10Z,13Z,15E,19Z)-2OH(7S, 17S)/i-13:0); PA(22:6(5Z,8E,10Z,13Z,15E,19Z)-2OH(7S, 17S)/i-14:0); PA(22:6(5Z,8E,10Z,13Z,15E,19Z)-2OH(7S, 17S)/i-15:0); PA(22:6(5Z,8E,10Z,13Z,15E,19Z)-2OH(7S, 17S)/i-16:0); PA(22:6(5Z,8E,10Z,13Z,15E,19Z)-2OH(7S, 17S)/i-17:0); PA(22:6(5Z,8E,10Z,13Z,15E,19Z)-2OH(7S, 17S)/i-18:0); PA(22:6(5Z,8E,10Z,13Z,15E,19Z)-2OH(7S, 17S)/i-19:0); PA(22:6(5Z,8E,10Z,13Z,15E,19Z)-2OH(7S, 17S)/i-20:0); PA(22:6(5Z,8E,10Z,13Z,15E,19Z)-2OH(7S, 17S)/i-21:0); PA(22:6(5Z,8E,10Z,13Z,15E,19Z)-2OH(7S, 17S)/i-22:0); PA(22:6(5Z,8E,10Z,13Z,15E,19Z)-2OH(7S, 17S)/i-24:0); PA(22:6(5Z,8E,10Z,13Z,15E,19Z)-2OH(7S, 17S)/P-16:0); PA(24:0/14:0); PA(24:0/14:1(9Z)); PA(24:0/15:0); PA(24:0/16:0); PA(24:0/16:1(9Z)); PA(24:0/18:0); PA(24:0/18:1(11Z)); PA(24:0/18:1(12Z)-2OH(9,10)); PA(24:0/18:1(12Z)-O(9S,10R)); PA(24:0/18:1(9Z)); PA(24:0/18:1(9Z)-O(12,13)); PA(24:0/18:2(10E,12Z)+=O(9)); PA(24:0/18:2(9Z,11E)+=O(13)); PA(24:0/18:2(9Z,12Z)); PA(24:0/18:3(10,12,15)-OH(9)); PA(24:0/18:3(6Z,9Z,12Z)); PA(24:0/18:3(9,11,15)-OH(13)); PA(24:0/18:3(9Z,12Z,15Z)); PA(24:0/18:4(6Z,9Z,12Z,15Z)); PA(24:0/20:0); PA(24:0/20:1(11Z)); PA(24:0/20:2(11Z,14Z)); PA(24:0/20:3(5Z,11Z,14Z)-O(8,9)); PA(24:0/20:3(5Z,8Z,11Z)); PA(24:0/20:3(5Z,8Z,11Z)-O(14R,15S)); PA(24:0/20:3(5Z,8Z,14Z)-O(11S,12R)); PA(24:0/20:3(6,8,11)-OH(5)); PA(24:0/20:3(8Z,11Z,14Z)); PA(24:0/20:3(8Z,11Z,14Z)-2OH(5,6)); PA(24:0/20:3(8Z,11Z,14Z)-O(5,6)); PA(24:0/20:4(5E,8Z,12Z,14Z)-OH(11R)); PA(24:0/20:4(5Z,7E,11Z,14Z)-OH(9)); PA(24:0/20:4(5Z,8Z,10E,14Z)-OH(12S)); PA(24:0/20:4(5Z,8Z,11Z,13E)+=O(15)); PA(24:0/20:4(5Z,8Z,11Z,13E)-OH(15S)); PA(24:0/20:4(5Z,8Z,11Z,14Z)); PA(24:0/20:4(5Z,8Z,11Z,14Z)-OH(16R)); PA(24:0/20:4(5Z,8Z,11Z,14Z)-OH(17)); PA(24:0/20:4(5Z,8Z,11Z,14Z)-OH(18R)); PA(24:0/20:4(5Z,8Z,11Z,14Z)-OH(19S)); PA(24:0/20:4(5Z,8Z,11Z,14Z)-OH(20)); PA(24:0/20:4(6E,8Z,11Z,13E)-2OH(5S,15S)); PA(24:0/20:4(6E,8Z,11Z,14Z)+=O(5)); PA(24:0/20:4(6E,8Z,11Z,14Z)-OH(5S)); PA(24:0/20:4(6Z,8E,10E,14Z)-2OH(5S,12R)); PA(24:0/20:4(7E,9E,11Z,13E)-3OH(5S,6R,15S)); PA(24:0/20:4(8Z,11Z,14Z,17Z)); PA(24:0/20:4(8Z,11Z,14Z,17Z)-2OH(5S,6R)); PA(24:0/20:5(5Z,8Z,10E,14Z,17Z)-OH(12)); PA(24:0/20:5(5Z,8Z,11Z,14Z,16E)-OH(18)); PA(24:0/20:5(5Z,8Z,11Z,14Z,16E)-OH(18R)); PA(24:0/20:5(5Z,8Z,11Z,14Z,17Z)); PA(24:0/20:5(6E,8Z,11Z,14Z,17Z)-OH(5)); PA(24:0/20:5(7Z,9Z,11E,13E,17Z)-3OH(5,6,15)); PA(24:0/22:0); PA(24:0/22:1(13Z)); PA(24:0/22:2(13Z,16Z)); PA(24:0/22:4(7Z,10Z,13Z,16Z)); PA(24:0/22:5(4Z,7Z,10Z,13Z,16Z)); PA(24:0/22:5(4Z,7Z,10Z,13Z,19Z)-O(16,17)); PA(24:0/22:5(7Z,10Z,13Z,16Z,19Z)); PA(24:0/22:6(4Z,7Z,10Z,12E,16Z,19Z)-OH(14)); PA(24:0/22:6(4Z,7Z,10Z,13E,15E,19Z)-OH(17)); PA(24:0/22:6(4Z,7Z,10Z,13Z,16Z,19Z)); PA(24:0/22:6(4Z,7Z,11E,13Z,15E,19Z)-2OH(10S,17)); PA(24:0/22:6(4Z,8Z,10Z,13Z,16Z,19Z)-OH(7)); PA(24:0/22:6(5Z,7Z,10Z,13Z,16Z,19Z)-OH(4)); PA(24:0/22:6(5Z,8E,10Z,13Z,15E,19Z)-2OH(7S, 17S)); PA(24:0/24:0); PA(24:0/24:1(15Z)); PA(24:0/5-iso PGF2VI); PA(24:0/6 keto-PGF1alpha); PA(24:0/LTE4); PA(24:0/PGD1); PA(24:0/PGD2); PA(24:0/PGE1); PA(24:0/PGE2); PA(24:0/PGF1alpha); PA(24:0/PGF2alpha); PA(24:0/PGJ2); PA(24:0/TXB2); PA(24:1(15Z)/14:0); PA(24:1(15Z)/14:1(9Z)); PA(24:1(15Z)/15:0); PA(24:1(15Z)/16:0); PA(24:1(15Z)/16:1(9Z)); PA(24:1(15Z)/18:0); PA(24:1(15Z)/18:1(11Z)); PA(24:1(15Z)/18:1(12Z)-2OH(9,10)); PA(24:1(15Z)/18:1(12Z)-O(9S,10R)); PA(24:1(15Z)/18:1(9Z)); PA(24:1(15Z)/18:1(9Z)-O(12,13)); PA(24:1(15Z)/18:2(10E,12Z)+=O(9)); PA(24:1(15Z)/18:2(9Z,11E)+=O(13)); PA(24:1(15Z)/18:2(9Z,12Z)); PA(24:1(15Z)/18:3(10,12,15)-OH(9)); PA(24:1(15Z)/18:3(6Z,9Z,12Z)); PA(24:1(15Z)/18:3(9,11,15)-OH(13)); PA(24:1(15Z)/18:3(9Z,12Z,15Z)); PA(24:1(15Z)/18:4(6Z,9Z,12Z,15Z)); PA(24:1(15Z)/20:0); PA(24:1(15Z)/20:1(11Z)); PA(24:1(15Z)/20:2(11Z,14Z)); PA(24:1(15Z)/20:3(5Z,11Z,14Z)-O(8,9)); PA(24:1(15Z)/20:3(5Z,8Z,11Z)); PA(24:1(15Z)/20:3(5Z,8Z,11Z)-O(14R,15S)); PA(24:1(15Z)/20:3(5Z,8Z,14Z)-O(11S,12R)); PA(24:1(15Z)/20:3(6,8,11)-OH(5)); PA(24:1(15Z)/20:3(8Z,11Z,14Z)); PA(24:1(15Z)/20:3(8Z,11Z,14Z)-2OH(5,6)); PA(24:1(15Z)/20:3(8Z,11Z,14Z)-O(5,6)); PA(24:1(15Z)/20:4(5E,8Z,12Z,14Z)-OH(11R)); PA(24:1(15Z)/20:4(5Z,7E,11Z,14Z)-OH(9)); PA(24:1(15Z)/20:4(5Z,8Z,10E,14Z)-OH(12S)); PA(24:1(15Z)/20:4(5Z,8Z,11Z,13E)+=O(15)); PA(24:1(15Z)/20:4(5Z,8Z,11Z,13E)-OH(15S)); PA(24:1(15Z)/20:4(5Z,8Z,11Z,14Z)); PA(24:1(15Z)/20:4(5Z,8Z,11Z,14Z)-OH(16R)); PA(24:1(15Z)/20:4(5Z,8Z,11Z,14Z)-OH(17)); PA(24:1(15Z)/20:4(5Z,8Z,11Z,14Z)-OH(18R)); PA(24:1(15Z)/20:4(5Z,8Z,11Z,14Z)-OH(19S)); PA(24:1(15Z)/20:4(5Z,8Z,11Z,14Z)-OH(20)); PA(24:1(15Z)/20:4(6E,8Z,11Z,13E)-2OH(5S,15S)); PA(24:1(15Z)/20:4(6E,8Z,11Z,14Z)+=O(5)); PA(24:1(15Z)/20:4(6E,8Z,11Z,14Z)-OH(5S)); PA(24:1(15Z)/20:4(6Z,8E,10E,14Z)-2OH(5S,12R)); PA(24:1(15Z)/20:4(7E,9E,11Z,13E)-3OH(5S,6R,15S)); PA(24:1(15Z)/20:4(8Z,11Z,14Z,17Z)); PA(24:1(15Z)/20:4(8Z,11Z,14Z,17Z)-2OH(5S,6R)); PA(24:1(15Z)/20:5(5Z,8Z,10E,14Z,17Z)-OH(12)); PA(24:1(15Z)/20:5(5Z,8Z,11Z,14Z,16E)-OH(18)); PA(24:1(15Z)/20:5(5Z,8Z,11Z,14Z,16E)-OH(18R)); PA(24:1(15Z)/20:5(5Z,8Z,11Z,14Z,17Z)); PA(24:1(15Z)/20:5(6E,8Z,11Z,14Z,17Z)-OH(5)); PA(24:1(15Z)/20:5(7Z,9Z,11E,13E,17Z)-3OH(5,6,15)); PA(24:1(15Z)/22:0); PA(24:1(15Z)/22:1(13Z)); PA(24:1(15Z)/22:2(13Z,16Z)); PA(24:1(15Z)/22:4(7Z,10Z,13Z,16Z)); PA(24:1(15Z)/22:5(4Z,7Z,10Z,13Z,16Z)); PA(24:1(15Z)/22:5(4Z,7Z,10Z,13Z,19Z)-O(16,17)); PA(24:1(15Z)/22:5(7Z,10Z,13Z,16Z,19Z)); PA(24:1(15Z)/22:6(4Z,7Z,10Z,12E,16Z,19Z)-OH(14)); PA(24:1(15Z)/22:6(4Z,7Z,10Z,13E,15E,19Z)-OH(17)); PA(24:1(15Z)/22:6(4Z,7Z,10Z,13Z,16Z,19Z)); PA(24:1(15Z)/22:6(4Z,7Z,11E,13Z,15E,19Z)-2OH(10S,17)); PA(24:1(15Z)/22:6(4Z,8Z,10Z,13Z,16Z,19Z)-OH(7)); PA(24:1(15Z)/22:6(5Z,7Z,10Z,13Z,16Z,19Z)-OH(4)); PA(24:1(15Z)/22:6(5Z,8E,10Z,13Z,15E,19Z)-2OH(7S, 17S)); PA(24:1(15Z)/24:0); PA(24:1(15Z)/24:1(15Z)); PA(24:1(15Z)/5-iso PGF2VI); PA(24:1(15Z)/6 keto-PGF1alpha); PA(24:1(15Z)/LTE4); PA(24:1(15Z)/PGD1); PA(24:1(15Z)/PGD2); PA(24:1(15Z)/PGE1); PA(24:1(15Z)/PGE2); PA(24:1(15Z)/PGF1alpha); PA(24:1(15Z)/PGF2alpha); PA(24:1(15Z)/PGJ2); PA(24:1(15Z)/TXB2); PA(2:0/18:1(12Z)-2OH(9,10)); PA(2:0/18:1(12Z)-O(9S,10R)); PA(2:0/18:1(9Z)-O(12,13)); PA(2:0/18:2(10E,12Z)+=O(9)); PA(2:0/18:2(9Z,11E)+=O(13)); PA(2:0/18:3(10,12,15)-OH(9)); PA(2:0/18:3(9,11,15)-OH(13)); PA(2:0/20:3(5Z,11Z,14Z)-O(8,9)); PA(2:0/20:3(5Z,8Z,11Z)-O(14R,15S)); PA(2:0/20:3(5Z,8Z,14Z)-O(11S,12R)); PA(2:0/20:3(6,8,11)-OH(5)); PA(2:0/20:3(8Z,11Z,14Z)-2OH(5,6)); PA(2:0/20:3(8Z,11Z,14Z)-O(5,6)); PA(2:0/20:4(5E,8Z,12Z,14Z)-OH(11R)); PA(2:0/20:4(5Z,7E,11Z,14Z)-OH(9)); PA(2:0/20:4(5Z,8Z,10E,14Z)-OH(12S)); PA(2:0/20:4(5Z,8Z,11Z,13E)+=O(15)); PA(2:0/20:4(5Z,8Z,11Z,13E)-OH(15S)); PA(2:0/20:4(5Z,8Z,11Z,14Z)-OH(16R)); PA(2:0/20:4(5Z,8Z,11Z,14Z)-OH(17)); PA(2:0/20:4(5Z,8Z,11Z,14Z)-OH(18R)); PA(2:0/20:4(5Z,8Z,11Z,14Z)-OH(19S)); PA(2:0/20:4(5Z,8Z,11Z,14Z)-OH(20)); PA(2:0/20:4(6E,8Z,11Z,13E)-2OH(5S,15S)); PA(2:0/20:4(6E,8Z,11Z,14Z)+=O(5)); PA(2:0/20:4(6E,8Z,11Z,14Z)-OH(5S)); PA(2:0/20:4(6Z,8E,10E,14Z)-2OH(5S,12R)); PA(2:0/20:4(7E,9E,11Z,13E)-3OH(5S,6R,15S)); PA(2:0/20:5(5Z,8Z,10E,14Z,17Z)-OH(12)); PA(2:0/20:5(5Z,8Z,11Z,14Z,16E)-OH(18)); PA(2:0/20:5(5Z,8Z,11Z,14Z,16E)-OH(18R)); PA(2:0/20:5(6E,8Z,11Z,14Z,17Z)-OH(5)); PA(2:0/20:5(7Z,9Z,11E,13E,17Z)-3OH(5,6,15)); PA(2:0/22:5(4Z,7Z,10Z,13Z,19Z)-O(16,17)); PA(2:0/22:6(4Z,7Z,10Z,12E,16Z,19Z)-OH(14)); PA(2:0/22:6(4Z,7Z,10Z,13E,15E,19Z)-OH(17)); PA(2:0/22:6(4Z,7Z,11E,13Z,15E,19Z)-2OH(10S,17)); PA(2:0/22:6(4Z,8Z,10Z,13Z,16Z,19Z)-OH(7)); PA(2:0/22:6(5Z,7Z,10Z,13Z,16Z,19Z)-OH(4)); PA(2:0/22:6(5Z,8E,10Z,13Z,15E,19Z)-2OH(7S, 17S)); PA(2:0/5-iso PGF2VI); PA(2:0/6 keto-PGF1alpha); PA(2:0/LTE4); PA(2:0/PGD1); PA(2:0/PGD2); PA(2:0/PGE1); PA(2:0/PGE2); PA(2:0/PGF1alpha); PA(2:0/PGF2alpha); PA(2:0/PGJ2); PA(2:0/TXB2); PA(5-iso PGF2VI/10:0); PA(5-iso PGF2VI/12:0); PA(5-iso PGF2VI/13:0); PA(5-iso PGF2VI/14:0); PA(5-iso PGF2VI/14:1(9Z)); PA(5-iso PGF2VI/15:0); PA(5-iso PGF2VI/16:0); PA(5-iso PGF2VI/17:0); PA(5-iso PGF2VI/18:0); PA(5-iso PGF2VI/18:1(11Z)); PA(5-iso PGF2VI/18:1(9Z)); PA(5-iso PGF2VI/18:2(9Z,11Z))

Protein: Phosphatidate phosphatase PPAPDC1A (gene PPAPDC1A, UniProt Q5VZY2, HMDBP07323, locus 10q26.12); also called Phosphatidic acid phosphatase type 2 domain-containing protein 1A (part 9 of 11)